One subsystem of AGORA2 Campylobacter coli LMG 23341, a genome-scale metabolic model of Campylobacter coli LMG 23341, version 2.01: 127 reactions and 106 genes.

1. Demand for ATP, Cytosolic
   ATP + H2O → ADP + H+ + phosphate  (cytosol)
   MetaNetX MNXR892

2. DNA replication
   → DNA replication  (cytosol)
   Genes: CCO77_RS05785 and CCO77_RS05090 and unknown genes and (CCO77_RS04345 or WP_002780003.1) and CCO77_RS04100 and unknown genes and WP_002791653.1 and (WP_002831532.1 or CCO77_RS04095) and CCO77_RS04105 and CCO77_RS05250 and (gyrA or CCO77_RS08185) and CCO77_RS03700 and (CCO77_RS06410 or FOC43_RS02270) and unknown genes and (WP_002781958.1 or CCO77_RS06660) and unknown genes

3. Protein biosynthesis
   → Protein biosynthesis  (cytosol)
   Genes: (fmt or CCO77_RS01025) and CCO77_RS04300 and CCO77_RS03400 and CCO77_RS04255 and CCO77_RS04275 and CCO77_RS07400 and CCO77_RS04320 and CCO77_RS02790 and CCO77_RS00380 and CCO77_RS04325 and CCO77_RS07110 and CCO77_RS05910 and CCO77_RS04940 and CCO77_RS04290 and CCO77_RS03155 and CCO77_RS07835 and CCO77_RS03625 and CCO77_RS02445 and CCO77_RS05180 and CCO77_RS02480 and CCO77_RS04285 and CCO77_RS06460 and CCO77_RS02430 and CCO77_RS04250 and CCO77_RS07115 and CCO77_RS00710 and CCO77_RS04295 and CCO77_RS06805 and CCO77_RS06405 and CCO77_RS07925 and CCO77_RS06415 and CCO77_RS07930 and CCO77_RS07065 and CCO77_RS01820 and CCO77_RS05210 and CCO77_RS02050 and unknown gene and CCO77_RS02895 and CCO77_RS00160 and CCO77_RS04575 and CCO77_RS07050 and CCO77_RS05035 and CCO77_RS03405 and CCO77_RS08385 and CCO77_RS07205 and CCO77_RS01120 and CCO77_RS04245 and CCO77_RS04315 and CCO77_RS06310 and CCO77_RS04240 and CCO77_RS06570 and CCO77_RS07935 and CCO77_RS02450 and CCO77_RS04310 and CCO77_RS07920 and CCO77_RS02455 and CCO77_RS04305 and CCO77_RS04270 and CCO77_RS05230 and unknown gene and CCO77_RS01630 and CCO77_RS02355 and CCO77_RS06910 and CCO77_RS04810 and CCO77_RS06915 and CCO77_RS04235 and CCO77_RS02785 and CCO77_RS01115 and CCO77_RS04260 and CCO77_RS04330 and CCO77_RS07910 and CCO77_RS04280 and (WP_002792379.1 or CCO77_RS03590) and CCO77_RS04265 and CCO77_RS01260 and unknown gene and CCO77_RS02425

4. RNA transcription
   → RNA transcription  (cytosol)
   Genes: unknown gene and CCO77_RS01770 and (CCO77_RS04570 or rnpA) and (CCO77_RS00545 or rpoD) and unknown gene and CCO77_RS05225 and unknown gene and CCO77_RS02440 and CCO77_RS02435 and CCO77_RS07915 and CCO77_RS06495 and (CCO77_RS06645 or rnc) and CCO77_RS02035

Boundary reactions, cytosol, leaves the system: 4-Hydroxy-benzyl alcohol; 5-deoxyribose; 5-Methylthio-D-ribose; S-Adenosyl-4-methylthio-2-oxobutanoate; Sodium; Biotin; 5-Deoxyadenosine; [ThiS protein].

Boundary reactions, cytosol, both ways: 4,5-dihydroxy-2,3-pentanedione; Produced biomass; Sulfur; Thiocarboxy-[ThiS protein].

Boundary reactions, extracellular space, both ways: (S)-propane-1,2-diol; 2-Demethylmenaquinone 8; 7-Aminoclonazepam; chenodeoxycholate; Acetate; Adenine; 2-Oxoglutarate; L-alanyl-L-aspartate; L-alanyl-L-glutamine; L-alanyl-L-glutamate; L-alanylglycine; L-alanyl-L-histidine; L-alanyl-L-leucine; L-alanyl-L-threonine; 7-Amino Nitrozepam; L-asparagine; arsenite; arsenate; L-aspartate; Biotin; benzoate; Benzamide; calcium(2+); Cadmium; L-cysteinylglycine; Chloramphenicol; Cholate; Chloride; Carbon dioxide; Co2+; Cu2+; L-cysteine; Clonazepam; laurate; glycochenodeoxycholate; Dimethyl sulfide; Dimethyl sulfoxide; Fe2+; Fe3+; Ferrichrome; L-fucose; Fumarate; glycolaldehyde; glycocholate; D-glucose; L-glutamine; L-glutamate; Glycine; Glycyl-L-asparagine; Glycyl-L-aspartate; Gly-Cys; Glycyl-L-glutamine; Glycyl-L-glutamate; Glycylleucine; Glycyl-L-methionine; Glycylphenylalanine; Glycylproline; Glycyl-L-tyrosine; proton; Water; Hydrogen sulfide; Hg2+; L-isoleucine; potassium; D-lactate; L-lactate; L-leucine; L-malate; methanol; D-Methionine; L-methionine; L-methionyl-L-alanine; L-methionine-R-sulfoxide; L-Methionine Sulfoxide; magnesium; Mn2+; Menaquinone 8; Sodium; Nicotinate; Nicotinamide; Nitrosochloramphenicol; Ammonium; NMN; Nitrite; Nitrate; Nitrazepam, Benzalin, Neozepam; O2; Lead; p-Cresol; Protoheme; hydrogenphosphate; Pimelate; (R)-Pantothenate; Propionate; Diphosphate; L-proline; Pyruvate; Riboflavin; L-serine; sulfate; Spermidine; Succinate; Taurine; taurocholate; taurochenodeoxycholate; Thiamin; trimethylamine; Trimethylamine N-oxide; tetradecanoate (n-C14:0); L-valine; Zinc.

Genes: CCO77_RS05785, CCO77_RS05090, CCO77_RS04345, WP_002780003.1, CCO77_RS04100, WP_002791653.1, WP_002831532.1, CCO77_RS04095, CCO77_RS04105, CCO77_RS05250, gyrA, CCO77_RS08185, CCO77_RS03700, CCO77_RS06410, FOC43_RS02270, WP_002781958.1, CCO77_RS06660, fmt, CCO77_RS01025, CCO77_RS04300, CCO77_RS03400, CCO77_RS04255, CCO77_RS04275, CCO77_RS07400, CCO77_RS04320, CCO77_RS02790, CCO77_RS00380, CCO77_RS04325, CCO77_RS07110, CCO77_RS05910, CCO77_RS04940, CCO77_RS04290, CCO77_RS03155, CCO77_RS07835, CCO77_RS03625, CCO77_RS02445, CCO77_RS05180, CCO77_RS02480, CCO77_RS04285, CCO77_RS06460, CCO77_RS02430, CCO77_RS04250, CCO77_RS07115, CCO77_RS00710, CCO77_RS04295, CCO77_RS06805, CCO77_RS06405, CCO77_RS07925, CCO77_RS06415, CCO77_RS07930, CCO77_RS07065, CCO77_RS01820, CCO77_RS05210, CCO77_RS02050, CCO77_RS02895, CCO77_RS00160, CCO77_RS04575, CCO77_RS07050, CCO77_RS05035, CCO77_RS03405, CCO77_RS08385, CCO77_RS07205, CCO77_RS01120, CCO77_RS04245, CCO77_RS04315, CCO77_RS06310, CCO77_RS04240, CCO77_RS06570, CCO77_RS07935, CCO77_RS02450, CCO77_RS04310, CCO77_RS07920, CCO77_RS02455, CCO77_RS04305, CCO77_RS04270, CCO77_RS05230, CCO77_RS01630, CCO77_RS02355, CCO77_RS06910, CCO77_RS04810, CCO77_RS06915, CCO77_RS04235, CCO77_RS02785, CCO77_RS01115, CCO77_RS04260, CCO77_RS04330, CCO77_RS07910, CCO77_RS04280, WP_002792379.1, CCO77_RS03590, CCO77_RS04265, CCO77_RS01260, CCO77_RS02425, CCO77_RS01770, CCO77_RS04570, rnpA, CCO77_RS00545, rpoD, CCO77_RS05225, CCO77_RS02440, CCO77_RS02435, CCO77_RS07915, CCO77_RS06495, CCO77_RS06645, rnc, CCO77_RS02035

Subsystem: Exchange/demand reaction